Biosynthesis of amino acids - Clostridium carboxidivorans
KEGG pathway cck01230
Organism: Clostridium carboxidivorans (Prokaryotes > Bacteria > Clostridia > Clostridium)
The steps and any description are KEGG's general ones. This genome's genes are matched to them by orthology.
Class: Pathway map

This map presents a modular architecture of the biosynthesis pathways of twenty amino acids, which may be viewed as consisting of the core part and its extensions. The core part is the KEGG module for conversion of three-carbon compounds from glyceraldehyde-3P to pyruvate, together with the pathways around serine and glycine. This KEGG module is the most conserved one in the KEGG MODULE database and is found in almost all the completely sequenced genomes. The extensions are the pathways containing the reaction modules RM001, RM033, RM032, and RM002 for biosynthesis of branched-chain amino acids (left) and basic amino acids (bottom), and the pathways for biosynthesis of histidine and aromatic amino acids (top right). It is interesting to note that the so-called essential amino acids that cannot be synthesized in human and other organisms generally appear in these extensions. Furthermore, the bottom extension of basic amino acids appears to be most divergent containing multiple pathways for lysine biosynthesis and multiple gene sets for arginine biosynthesis.

Valine/isoleucine biosynthesis, pyruvate => valine / 2-oxobutanoate => isoleucine (module M00019, complete in this genome)
1) Pyruvate => (S)-2-Acetolactate. (S)-2-Acetolactate + CO2 <=> 2 Pyruvate (R00226, EC 2.2.1.6). Catalysed by acetolactate synthase I/II/III large subunit: Ccar_04770, Ccar_06175, Ccar_11585; acetolactate synthase I/III small subunit: Ccar_06180.
2) (S)-2-Acetolactate <=> 3-Hydroxy-3-methyl-2-oxobutanoic acid (R05071, EC 1.1.1.86). Catalysed by ketol-acid reductoisomerase: Ccar_04765, Ccar_06150.
3) 3-Hydroxy-3-methyl-2-oxobutanoic acid => (R)-2,3-Dihydroxy-3-methylbutanoate. (R)-2,3-Dihydroxy-3-methylbutanoate + NADP+ <=> 3-Hydroxy-3-methyl-2-oxobutanoic acid + NADPH + H+ (R04440, EC 1.1.1.86). Catalysed by ketol-acid reductoisomerase: Ccar_04765, Ccar_06150.
  Alternative to steps 2-3: (S)-2-Acetolactate => (R)-2,3-Dihydroxy-3-methylbutanoate. (R)-2,3-Dihydroxy-3-methylbutanoate + NADP+ <=> (S)-2-Acetolactate + NADPH + H+ (R04439, EC 1.1.1.86). Catalysed by ketol-acid reductoisomerase: Ccar_04765, Ccar_06150.
4) (R)-2,3-Dihydroxy-3-methylbutanoate => 3-Methyl-2-oxobutanoic acid. (R)-2,3-Dihydroxy-3-methylbutanoate <=> 3-Methyl-2-oxobutanoic acid + H2O (R04441, EC 4.2.1.9). Catalysed by dihydroxy-acid dehydratase: Ccar_13570.
5) 3-Methyl-2-oxobutanoic acid <=> L-Valine. L-Valine + 2-Oxoglutarate <=> 3-Methyl-2-oxobutanoic acid + L-Glutamate (R01214, EC 2.6.1.42). Catalysed by branched-chain amino acid aminotransferase: Ccar_21945, Ccar_24935.
6) New starting compound: 2-Oxobutanoate => (S)-2-Aceto-2-hydroxybutanoate. Pyruvate + 2-Oxobutanoate <=> (S)-2-Aceto-2-hydroxybutanoate + CO2 (R08648, EC 2.2.1.6). Catalysed by acetolactate synthase I/II/III large subunit: Ccar_04770, Ccar_06175, Ccar_11585; acetolactate synthase I/III small subunit: Ccar_06180.
7) (S)-2-Aceto-2-hydroxybutanoate <=> (R)-3-Hydroxy-3-methyl-2-oxopentanoate (R05069, EC 1.1.1.86). Catalysed by ketol-acid reductoisomerase: Ccar_04765, Ccar_06150.
8) (R)-3-Hydroxy-3-methyl-2-oxopentanoate => (R)-2,3-Dihydroxy-3-methylpentanoate. (R)-2,3-Dihydroxy-3-methylpentanoate + NADP+ <=> (R)-3-Hydroxy-3-methyl-2-oxopentanoate + NADPH + H+ (R05068, EC 1.1.1.86). Catalysed by ketol-acid reductoisomerase: Ccar_04765, Ccar_06150.
9) (R)-2,3-Dihydroxy-3-methylpentanoate => (S)-3-Methyl-2-oxopentanoic acid. (R)-2,3-Dihydroxy-3-methylpentanoate <=> (S)-3-Methyl-2-oxopentanoic acid + H2O (R05070, EC 4.2.1.9). Catalysed by dihydroxy-acid dehydratase: Ccar_13570.
10) (S)-3-Methyl-2-oxopentanoic acid <=> L-Isoleucine. L-Isoleucine + 2-Oxoglutarate <=> (S)-3-Methyl-2-oxopentanoic acid + L-Glutamate (R02199, EC 2.6.1.42). Catalysed by branched-chain amino acid aminotransferase: Ccar_21945, Ccar_24935.

Lysine biosynthesis, succinyl-DAP pathway, aspartate => lysine (module M00016, complete in this genome)
1) L-Aspartate => 4-Phospho-L-aspartate. ATP + L-Aspartate <=> ADP + 4-Phospho-L-aspartate (R00480, EC 2.7.2.4). Catalysed by aspartate kinase: Ccar_00940, Ccar_06255, Ccar_08280.
2) 4-Phospho-L-aspartate => L-Aspartate 4-semialdehyde. L-Aspartate 4-semialdehyde + Orthophosphate + NADP+ <=> 4-Phospho-L-aspartate + NADPH + H+ (R02291, EC 1.2.1.11). Catalysed by aspartate-semialdehyde dehydrogenase: Ccar_06260, Ccar_17520.
3) L-Aspartate 4-semialdehyde => (2S,4S)-4-Hydroxy-2,3,4,5-tetrahydrodipicolinate. L-Aspartate 4-semialdehyde + Pyruvate <=> (2S,4S)-4-Hydroxy-2,3,4,5-tetrahydrodipicolinate + H2O (R10147, EC 4.3.3.7). Catalysed by 4-hydroxy-tetrahydrodipicolinate synthase: Ccar_06265, Ccar_12615, Ccar_12665, Ccar_17525.
4) (2S,4S)-4-Hydroxy-2,3,4,5-tetrahydrodipicolinate => 2,3,4,5-Tetrahydrodipicolinate. 2,3,4,5-Tetrahydrodipicolinate + NAD+ + H2O <=> (2S,4S)-4-Hydroxy-2,3,4,5-tetrahydrodipicolinate + NADH + H+ (R04198, EC 1.17.1.8). Catalysed by 4-hydroxy-tetrahydrodipicolinate reductase: Ccar_06020, Ccar_06270, Ccar_15580, Ccar_17530. Alternatively: 2,3,4,5-Tetrahydrodipicolinate + NADP+ + H2O <=> (2S,4S)-4-Hydroxy-2,3,4,5-tetrahydrodipicolinate + NADPH + H+ (R04199, EC 1.17.1.8). Catalysed by 4-hydroxy-tetrahydrodipicolinate reductase: Ccar_06020, Ccar_06270, Ccar_15580, Ccar_17530.
5) 2,3,4,5-Tetrahydrodipicolinate => N-Succinyl-2-L-amino-6-oxoheptanedioate. Succinyl-CoA + 2,3,4,5-Tetrahydrodipicolinate + H2O <=> CoA + N-Succinyl-2-L-amino-6-oxoheptanedioate (R04365, EC 2.3.1.117). Catalysed by 2,3,4,5-tetrahydropyridine-2,6-dicarboxylate N-succinyltransferase: Ccar_17990.
6) N-Succinyl-2-L-amino-6-oxoheptanedioate => N-Succinyl-LL-2,6-diaminoheptanedioate. N-Succinyl-LL-2,6-diaminoheptanedioate + 2-Oxoglutarate <=> N-Succinyl-2-L-amino-6-oxoheptanedioate + L-Glutamate (R04475, EC 2.6.1.17). Catalysed by acetylornithine/N-succinyldiaminopimelate aminotransferase: Ccar_05375, Ccar_25830.
7) N-Succinyl-LL-2,6-diaminoheptanedioate => LL-2,6-Diaminoheptanedioate. N-Succinyl-LL-2,6-diaminoheptanedioate + H2O <=> Succinate + LL-2,6-Diaminoheptanedioate (R02734, EC 3.5.1.18). Catalysed by succinyl-diaminopimelate desuccinylase: Ccar_09750, Ccar_14830, Ccar_16835.
8) LL-2,6-Diaminoheptanedioate <=> meso-2,6-Diaminoheptanedioate (R02735, EC 5.1.1.7). Catalysed by diaminopimelate epimerase: Ccar_25490.
9) meso-2,6-Diaminoheptanedioate => L-Lysine. meso-2,6-Diaminoheptanedioate <=> L-Lysine + CO2 (R00451, EC 4.1.1.20). Catalysed by diaminopimelate decarboxylase: Ccar_06250, Ccar_18950.

Methionine biosynthesis, aspartate => homoserine => methionine (module M00017, complete in this genome)
1) L-Aspartate => 4-Phospho-L-aspartate. Reaction R00480 (Ccar_00940, Ccar_06255, Ccar_08280), as in step 1 of module M00016.
2) 4-Phospho-L-aspartate => L-Aspartate 4-semialdehyde. Reaction R02291 (Ccar_06260, Ccar_17520), as in step 2 of module M00016.
3) L-Aspartate 4-semialdehyde => L-Homoserine. L-Homoserine + NAD+ <=> L-Aspartate 4-semialdehyde + NADH + H+ (R01773, EC 1.1.1.3). Catalysed by homoserine dehydrogenase: Ccar_08275, Ccar_22945. Alternatively: L-Homoserine + NADP+ <=> L-Aspartate 4-semialdehyde + NADPH + H+ (R01775, EC 1.1.1.3). Catalysed by homoserine dehydrogenase: Ccar_08275, Ccar_22945.
4) L-Homoserine => O-Succinyl-L-homoserine. Succinyl-CoA + L-Homoserine <=> CoA + O-Succinyl-L-homoserine (R01777, EC 2.3.1.46). Catalysed by homoserine O-succinyltransferase/O-acetyltransferase: Ccar_15805.
5) O-Succinyl-L-homoserine => L-Cystathionine. O-Succinyl-L-homoserine + L-Cysteine <=> L-Cystathionine + Succinate (R03260, EC 2.5.1.48). Catalysed by cystathionine gamma-synthase: Ccar_19405.
6) From the product of step 3: L-Homoserine => O-Phospho-L-homoserine. ATP + L-Homoserine <=> ADP + O-Phospho-L-homoserine (R01771, EC 2.7.1.39). Catalysed by homoserine kinase: Ccar_08285.
7) O-Phospho-L-homoserine => L-Cystathionine. Reaction R13363. No gene is listed for this step.
8) L-Cystathionine => L-Homocysteine. L-Cystathionine + H2O <=> L-Homocysteine + Ammonia + Pyruvate (R01286, EC 4.4.1.13). Catalysed by cysteine-S-conjugate beta-lyase: Ccar_13240; cysteine-S-conjugate beta-lyase: Ccar_00250, Ccar_14315, Ccar_18550.
9) L-Homocysteine => L-Methionine. 5-Methyltetrahydrofolate + L-Homocysteine <=> Tetrahydrofolate + L-Methionine (R00946, EC 2.1.1.13). Catalysed by 5-methyltetrahydrofolate--homocysteine methyltransferase: Ccar_22955.

Histidine biosynthesis, PRPP => histidine (module M00026, complete in this genome)
1) 5-Phospho-alpha-D-ribose 1-diphosphate => 1-(5-Phospho-D-ribosyl)-ATP. 1-(5-Phospho-D-ribosyl)-ATP + Diphosphate <=> ATP + 5-Phospho-alpha-D-ribose 1-diphosphate (R01071, EC 2.4.2.17). Catalysed by ATP phosphoribosyltransferase: Ccar_00265; ATP phosphoribosyltransferase regulatory subunit: Ccar_00260.
2) 1-(5-Phospho-D-ribosyl)-ATP => Phosphoribosyl-AMP. 1-(5-Phospho-D-ribosyl)-ATP + H2O <=> Phosphoribosyl-AMP + Diphosphate (R04035, EC 3.6.1.31). Catalysed by phosphoribosyl-ATP pyrophosphohydrolase: Ccar_00305.
3) Phosphoribosyl-AMP => 5-(5-Phospho-D-ribosylaminoformimino)-1-(5-phosphoribosyl)-imidazole-4-carboxamide. Phosphoribosyl-AMP + H2O <=> 5-(5-Phospho-D-ribosylaminoformimino)-1-(5-phosphoribosyl)-imidazole-4-carboxamide (R04037, EC 3.5.4.19). Catalysed by phosphoribosyl-AMP cyclohydrolase: Ccar_00300.
4) 5-(5-Phospho-D-ribosylaminoformimino)-1-(5-phosphoribosyl)-imidazole-4-carboxamide <=> N-(5'-Phospho-D-1'-ribulosylformimino)-5-amino-1-(5''-phospho-D-ribosyl)-4-imidazolecarboxamide (R04640, EC 5.3.1.16). Catalysed by phosphoribosylformimino-5-aminoimidazole carboxamide ribotide isomerase: Ccar_00285.
5) N-(5'-Phospho-D-1'-ribulosylformimino)-5-amino-1-(5''-phospho-D-ribosyl)-4-imidazolecarboxamide => D-erythro-1-(Imidazol-4-yl)glycerol 3-phosphate. N-(5'-Phospho-D-1'-ribulosylformimino)-5-amino-1-(5''-phospho-D-ribosyl)-4-imidazolecarboxamide + L-Glutamine <=> D-erythro-1-(Imidazol-4-yl)glycerol 3-phosphate + 1-(5'-Phosphoribosyl)-5-amino-4-imidazolecarboxamide + L-Glutamate (R04558, EC 4.3.2.10). Catalysed by imidazole glycerol-phosphate synthase subunit HisF: Ccar_00295; imidazole glycerol-phosphate synthase subunit HisH: hisH (Ccar_00280).
6) D-erythro-1-(Imidazol-4-yl)glycerol 3-phosphate => 3-(Imidazol-4-yl)-2-oxopropyl phosphate. D-erythro-1-(Imidazol-4-yl)glycerol 3-phosphate <=> 3-(Imidazol-4-yl)-2-oxopropyl phosphate + H2O (R03457, EC 4.2.1.19). Catalysed by imidazoleglycerol-phosphate dehydratase: hisB (Ccar_00275).
7) 3-(Imidazol-4-yl)-2-oxopropyl phosphate => L-Histidinol phosphate. L-Histidinol phosphate + 2-Oxoglutarate <=> 3-(Imidazol-4-yl)-2-oxopropyl phosphate + L-Glutamate (R03243, EC 2.6.1.9). Catalysed by histidinol-phosphate aminotransferase: Ccar_00290.
8) L-Histidinol phosphate => L-Histidinol. L-Histidinol phosphate + H2O <=> L-Histidinol + Orthophosphate (R03013, EC 3.1.3.15). Catalysed by histidinol-phosphatase (PHP family): Ccar_00320.
9) L-Histidinol => L-Histidinal. L-Histidinol + NAD+ <=> L-Histidinal + NADH + H+ (R03012, EC 1.1.1.23). Catalysed by histidinol dehydrogenase: Ccar_00270.
10) L-Histidinal => L-Histidine. L-Histidinal + H2O + NAD+ <=> L-Histidine + NADH + H+ (R01163, EC 1.1.1.23). Catalysed by histidinol dehydrogenase: Ccar_00270.

Glycolysis, core module involving three-carbon compounds (module M00002, complete in this genome)
1) Glycerone phosphate <=> D-Glyceraldehyde 3-phosphate. D-Glyceraldehyde 3-phosphate <=> Glycerone phosphate (R01015, EC 5.3.1.1). Catalysed by triosephosphate isomerase (TIM): Ccar_22215.
2) D-Glyceraldehyde 3-phosphate <=> 3-Phospho-D-glyceroyl phosphate. D-Glyceraldehyde 3-phosphate + Orthophosphate + NAD+ <=> 3-Phospho-D-glyceroyl phosphate + NADH + H+ (R01061, EC 1.2.1.12, 1.2.1.59). Catalysed by glyceraldehyde 3-phosphate dehydrogenase (phosphorylating): Ccar_22205; glyceraldehyde-3-phosphate dehydrogenase (NAD(P)+) (phosphorylating): Ccar_02400. Alternatively: D-Glyceraldehyde 3-phosphate + Orthophosphate + NADP+ <=> 3-Phospho-D-glyceroyl phosphate + NADPH + H+ (R01063, EC 1.2.1.59). Catalysed by glyceraldehyde-3-phosphate dehydrogenase (NAD(P)+) (phosphorylating): Ccar_02400.
3) 3-Phospho-D-glyceroyl phosphate <=> 3-Phospho-D-glycerate. ATP + 3-Phospho-D-glycerate <=> ADP + 3-Phospho-D-glyceroyl phosphate (R01512, EC 2.7.2.3). Catalysed by phosphoglycerate kinase: pgk (Ccar_22210).
4) 3-Phospho-D-glycerate <=> 2-Phospho-D-glycerate. 2-Phospho-D-glycerate <=> 3-Phospho-D-glycerate (R01518, EC 5.4.2.12). Catalysed by 2,3-bisphosphoglycerate-independent phosphoglycerate mutase: Ccar_22220.
5) 2-Phospho-D-glycerate <=> Phosphoenolpyruvate. 2-Phospho-D-glycerate <=> Phosphoenolpyruvate + H2O (R00658, EC 4.2.1.11). Catalysed by enolase 1/2/3: eno (Ccar_22225).
6) Phosphoenolpyruvate => Pyruvate. ATP + Pyruvate <=> ADP + Phosphoenolpyruvate (R00200, EC 2.7.1.40). Catalysed by pyruvate kinase: Ccar_19200.

Tryptophan biosynthesis, chorismate => tryptophan (module M00023, complete in this genome)
1) Chorismate => Anthranilate. Chorismate + Ammonia <=> Anthranilate + Pyruvate + H2O (R00985, EC 4.1.3.27). Catalysed by anthranilate synthase component I: Ccar_08035; anthranilate synthase component II: Ccar_08030. Alternatively: Chorismate + L-Glutamine <=> Anthranilate + Pyruvate + L-Glutamate (R00986, EC 4.1.3.27). Catalysed by anthranilate synthase component I: Ccar_08035; anthranilate synthase component II: Ccar_08030.
2) Anthranilate => N-(5-Phospho-D-ribosyl)anthranilate. N-(5-Phospho-D-ribosyl)anthranilate + Diphosphate <=> Anthranilate + 5-Phospho-alpha-D-ribose 1-diphosphate (R01073, EC 2.4.2.18). Catalysed by anthranilate phosphoribosyltransferase: trpD (Ccar_08025).
3) N-(5-Phospho-D-ribosyl)anthranilate <=> 1-(2-Carboxyphenylamino)-1-deoxy-D-ribulose 5-phosphate (R03509, EC 5.3.1.24). Catalysed by phosphoribosylanthranilate isomerase: Ccar_08015.
4) 1-(2-Carboxyphenylamino)-1-deoxy-D-ribulose 5-phosphate => Indoleglycerol phosphate. 1-(2-Carboxyphenylamino)-1-deoxy-D-ribulose 5-phosphate <=> Indoleglycerol phosphate + CO2 + H2O (R03508, EC 4.1.1.48). Catalysed by indole-3-glycerol phosphate synthase: Ccar_08020.
5) Indoleglycerol phosphate => L-Tryptophan. L-Serine + Indoleglycerol phosphate <=> L-Tryptophan + D-Glyceraldehyde 3-phosphate + H2O (R02722, EC 4.2.1.20). Catalysed by tryptophan synthase alpha chain: Ccar_08005; tryptophan synthase beta chain: Ccar_08010.

Pentose phosphate pathway, non-oxidative phase, fructose-6P => ribose-5P (module M00007, complete in this genome)
1) D-Fructose 6-phosphate + D-Glyceraldehyde 3-phosphate <=> D-Erythrose 4-phosphate + D-Xylulose 5-phosphate (R01067, EC 2.2.1.1). Catalysed by transketolase: Ccar_03060, Ccar_03065, Ccar_19305, Ccar_19310.
2) D-Erythrose 4-phosphate + D-Fructose 6-phosphate <=> Sedoheptulose 7-phosphate + D-Glyceraldehyde 3-phosphate. Sedoheptulose 7-phosphate + D-Glyceraldehyde 3-phosphate <=> D-Erythrose 4-phosphate + D-Fructose 6-phosphate (R08575, EC 2.2.1.2). Catalysed by transaldolase: Ccar_21185.
3) Sedoheptulose 7-phosphate + D-Glyceraldehyde 3-phosphate <=> D-Ribose 5-phosphate + D-Xylulose 5-phosphate (R01641, EC 2.2.1.1). Catalysed by transketolase: Ccar_03060, Ccar_03065, Ccar_19305, Ccar_19310.
4) D-Xylulose 5-phosphate <=> D-Ribulose 5-phosphate. D-Ribulose 5-phosphate <=> D-Xylulose 5-phosphate (R01529, EC 5.1.3.1). Catalysed by ribulose-phosphate 3-epimerase: Ccar_00630.
5) D-Ribulose 5-phosphate <=> D-Ribose 5-phosphate. D-Ribose 5-phosphate <=> D-Ribulose 5-phosphate (R01056, EC 5.3.1.6). Catalysed by ribose 5-phosphate isomerase B: Ccar_21695.

Citrate cycle, first carbon oxidation, oxaloacetate => 2-oxoglutarate (module M00010, complete in this genome)
1) Oxaloacetate + Acetyl-CoA => Citrate. Citrate + CoA <=> Acetyl-CoA + H2O + Oxaloacetate (R00351, EC 2.3.3.3). Catalysed by citrate (Re)-synthase: Ccar_22935.
2) Citrate => Isocitrate. Citrate <=> cis-Aconitate + H2O (R01325, EC 4.2.1.3). Catalysed by aconitate hydratase: Ccar_16925, Ccar_16945. Then: Isocitrate <=> cis-Aconitate + H2O (R01900, EC 4.2.1.3). Catalysed by aconitate hydratase: Ccar_16925, Ccar_16945. Alternatively: Citrate <=> Isocitrate (R01324, EC 4.2.1.3). Catalysed by aconitate hydratase: Ccar_16925, Ccar_16945.
3) Isocitrate => 2-Oxoglutarate. Isocitrate + NAD+ <=> 2-Oxoglutarate + CO2 + NADH + H+ (R00709, EC 1.1.1.41). Catalysed by isocitrate dehydrogenase (NAD+): Ccar_22940.

Proline biosynthesis, glutamate => proline (module M00015, complete in this genome)
1) L-Glutamate => L-Glutamyl 5-phosphate. ATP + L-Glutamate <=> ADP + L-Glutamyl 5-phosphate (R00239, EC 2.7.2.11). Catalysed by glutamate 5-kinase: Ccar_08440.
2) L-Glutamyl 5-phosphate => L-Glutamate 5-semialdehyde. L-Glutamate 5-semialdehyde + Orthophosphate + NADP+ <=> L-Glutamyl 5-phosphate + NADPH + H+ (R03313, EC 1.2.1.41). Catalysed by glutamate-5-semialdehyde dehydrogenase: proA (Ccar_08435).
3) L-Glutamate 5-semialdehyde => (S)-1-Pyrroline-5-carboxylate. L-Glutamate 5-semialdehyde <=> (S)-1-Pyrroline-5-carboxylate + H2O (R03314). Non-enzymatic.
4) (S)-1-Pyrroline-5-carboxylate => L-Proline. L-Proline + NADP+ <=> (S)-1-Pyrroline-5-carboxylate + NADPH + H+ (R01251, EC 1.5.1.2). Catalysed by pyrroline-5-carboxylate reductase: Ccar_07950, Ccar_09820.

Arginine biosynthesis, ornithine => arginine (module M00844, complete in this genome)
1) Carbamoyl phosphate + L-Ornithine => L-Citrulline. Carbamoyl phosphate + L-Ornithine <=> Orthophosphate + L-Citrulline (R01398, EC 2.1.3.3). Catalysed by ornithine carbamoyltransferase: Ccar_21210.
2) L-Citrulline + L-Aspartate => N-(L-Arginino)succinate. ATP + L-Citrulline + L-Aspartate <=> AMP + Diphosphate + N-(L-Arginino)succinate (R01954, EC 6.3.4.5). Catalysed by argininosuccinate synthase: Ccar_23025.
3) N-(L-Arginino)succinate => L-Arginine + Fumarate. N-(L-Arginino)succinate <=> Fumarate + L-Arginine (R01086, EC 4.3.2.1). Catalysed by argininosuccinate lyase: Ccar_23030.

Cysteine biosynthesis, serine => cysteine (module M00021, complete in this genome)
1) L-Serine => O-Acetyl-L-serine. L-Serine + Acetyl-CoA <=> O-Acetyl-L-serine + CoA (R00586, EC 2.3.1.30). Catalysed by serine O-acetyltransferase: Ccar_22045.
2) O-Acetyl-L-serine + Hydrogen sulfide => L-Cysteine. O-Acetyl-L-serine + Hydrogen sulfide <=> L-Cysteine + Acetate (R00897, EC 2.5.1.47). Catalysed by cysteine synthase: Ccar_13235, Ccar_22040.

Shikimate pathway, phosphoenolpyruvate + erythrose-4P => chorismate (module M00022, partly present)
1) Phosphoenolpyruvate + D-Erythrose 4-phosphate => 2-Dehydro-3-deoxy-D-arabino-heptonate 7-phosphate. Phosphoenolpyruvate + D-Erythrose 4-phosphate + H2O <=> 2-Dehydro-3-deoxy-D-arabino-heptonate 7-phosphate + Orthophosphate (R01826, EC 2.5.1.54). Catalysed by 3-deoxy-7-phosphoheptulonate synthase: Ccar_06420.
2) 2-Dehydro-3-deoxy-D-arabino-heptonate 7-phosphate => 3-Dehydroquinate. 2-Dehydro-3-deoxy-D-arabino-heptonate 7-phosphate <=> 3-Dehydroquinate + Orthophosphate (R03083, EC 4.2.3.4). Catalysed by 3-dehydroquinate synthase: Ccar_06430, Ccar_25440.
3) 3-Dehydroquinate => 3-Dehydroshikimate. 3-Dehydroquinate <=> 3-Dehydroshikimate + H2O (R03084, EC 4.2.1.10). Catalysed by 3-dehydroquinate dehydratase I: Ccar_06475.
4) 3-Dehydroshikimate => Shikimate. Reaction R02413. No gene is listed for this step.
5) Shikimate => Shikimate 3-phosphate. ATP + Shikimate <=> ADP + Shikimate 3-phosphate (R02412, EC 2.7.1.71). Catalysed by shikimate kinase: Ccar_06455.
6) Shikimate 3-phosphate => 5-O-(1-Carboxyvinyl)-3-phosphoshikimate. Phosphoenolpyruvate + Shikimate 3-phosphate <=> Orthophosphate + 5-O-(1-Carboxyvinyl)-3-phosphoshikimate (R03460, EC 2.5.1.19). Catalysed by 3-phosphoshikimate 1-carboxyvinyltransferase: Ccar_06435.
7) 5-O-(1-Carboxyvinyl)-3-phosphoshikimate => Chorismate. 5-O-(1-Carboxyvinyl)-3-phosphoshikimate <=> Chorismate + Orthophosphate (R01714, EC 4.2.3.5). Catalysed by chorismate synthase: Ccar_06440.

Arginine biosynthesis, glutamate => acetylcitrulline => arginine (module M00845, partly present)
1) L-Glutamate => N-Acetyl-L-glutamate. Reaction R00259. No gene is listed for this step.
2) N-Acetyl-L-glutamate => N-Acetyl-L-glutamate 5-phosphate. ATP + N-Acetyl-L-glutamate <=> ADP + N-Acetyl-L-glutamate 5-phosphate (R02649, EC 2.7.2.8). Catalysed by acetylglutamate kinase: Ccar_25825.
3) N-Acetyl-L-glutamate 5-phosphate => N-Acetyl-L-glutamate 5-semialdehyde. N-Acetyl-L-glutamate 5-semialdehyde + Orthophosphate + NADP+ <=> N-Acetyl-L-glutamate 5-phosphate + NADPH + H+ (R03443, EC 1.2.1.38). Catalysed by N-acetyl-gamma-glutamyl-phosphate reductase: Ccar_25820.
4) N-Acetyl-L-glutamate 5-semialdehyde => N-Acetylornithine. N-Acetylornithine + 2-Oxoglutarate <=> N-Acetyl-L-glutamate 5-semialdehyde + L-Glutamate (R02283, EC 2.6.1.11). Catalysed by acetylornithine/N-succinyldiaminopimelate aminotransferase: Ccar_05375, Ccar_25830.
5) N-Acetylornithine + Carbamoyl phosphate => N-Acetyl-L-citrulline. Reaction R07245. No gene is listed for this step.
6) N-Acetyl-L-citrulline => L-Citrulline. Reaction R09107. No gene is listed for this step.
7) L-Citrulline + L-Aspartate => N-(L-Arginino)succinate. Reaction R01954 (Ccar_23025), as in step 2 of module M00844.
8) N-(L-Arginino)succinate => L-Arginine + Fumarate. Reaction R01086 (Ccar_23030), as in step 3 of module M00844.

Phenylalanine biosynthesis, chorismate => phenylpyruvate => phenylalanine (module M00024, partly present)
1) Chorismate <=> Prephenate (R01715, EC 5.4.99.5). Catalysed by chorismate mutase: Ccar_16040; chorismate mutase / prephenate dehydratase: Ccar_06445.
2) Prephenate => Phenylpyruvate. Prephenate <=> Phenylpyruvate + H2O + CO2 (R01373, EC 4.2.1.51). Catalysed by chorismate mutase / prephenate dehydratase: Ccar_06445.
3) Phenylpyruvate => L-Phenylalanine. L-Phenylalanine + 2-Oxoglutarate <=> Phenylpyruvate + L-Glutamate (R00694, EC 2.6.1.1, 2.6.1.9). Catalysed by aspartate aminotransferase: Ccar_00995, Ccar_04055, Ccar_04435; histidinol-phosphate aminotransferase: Ccar_00290; aspartate aminotransferase: Ccar_15045, Ccar_16090.

Tyrosine biosynthesis, chorismate => HPP => tyrosine (module M00025, partly present)
1) Chorismate => Prephenate. Reaction R01715 (Ccar_16040, Ccar_06445), as in step 1 of module M00024.
2) Prephenate => 3-(4-Hydroxyphenyl)pyruvate. Prephenate + NAD+ <=> 3-(4-Hydroxyphenyl)pyruvate + CO2 + NADH + H+ (R01728, EC 1.3.1.12). Catalysed by prephenate dehydrogenase: Ccar_06425.
3) 3-(4-Hydroxyphenyl)pyruvate => L-Tyrosine. L-Tyrosine + 2-Oxoglutarate <=> 3-(4-Hydroxyphenyl)pyruvate + L-Glutamate (R00734, EC 2.6.1.1, 2.6.1.9). Catalysed by aspartate aminotransferase: Ccar_00995, Ccar_04055, Ccar_04435; histidinol-phosphate aminotransferase: Ccar_00290; aspartate aminotransferase: Ccar_15045, Ccar_16090.

Isoleucine biosynthesis, pyruvate => 2-oxobutanoate (module M00535, partly present)
1) Pyruvate => (R)-2-Methylmalate. Reaction R07399. No gene is listed for this step.
2) (R)-2-Methylmalate => 2-Methylmaleate. (R)-2-Methylmalate <=> 2-Methylmaleate + H2O (R03896, EC 4.2.1.35). Catalysed by 3-isopropylmalate/(R)-2-methylmalate dehydratase large subunit: Ccar_06160; 3-isopropylmalate/(R)-2-methylmalate dehydratase small subunit: leuD (Ccar_06165).
3) 2-Methylmaleate => D-erythro-3-Methylmalate. 2-Methylmaleate + H2O <=> D-erythro-3-Methylmalate (R03898, EC 4.2.1.35). Catalysed by 3-isopropylmalate/(R)-2-methylmalate dehydratase large subunit: Ccar_06160; 3-isopropylmalate/(R)-2-methylmalate dehydratase small subunit: leuD.
4) D-erythro-3-Methylmalate => 2-Oxobutanoate. 2-Oxobutanoate + CO2 + NADH + H+ <=> D-erythro-3-Methylmalate + NAD+ (R00994, EC 1.1.1.85). Catalysed by 3-isopropylmalate dehydrogenase: Ccar_06170.

Cysteine biosynthesis, methionine => cysteine (module M00609, partly present)
1) L-Methionine => S-Adenosyl-L-methionine. Orthophosphate + Diphosphate + S-Adenosyl-L-methionine <=> ATP + L-Methionine + H2O (R00177, EC 2.5.1.6). Catalysed by S-adenosylmethionine synthetase: Ccar_21830.
2) S-Adenosyl-L-methionine => S-Adenosyl-L-homocysteine. Reaction R10404. No gene is listed for this step.
3) S-Adenosyl-L-homocysteine => S-Ribosyl-L-homocysteine. S-Adenosyl-L-homocysteine + H2O <=> S-Ribosyl-L-homocysteine + Adenine (R00194, EC 3.2.2.9). Catalysed by adenosylhomocysteine nucleosidase: Ccar_25445.
4) S-Ribosyl-L-homocysteine => L-Homocysteine. S-Ribosyl-L-homocysteine <=> (S)-4,5-Dihydroxypentane-2,3-dione + L-Homocysteine (R01291, EC 4.4.1.21). Catalysed by S-ribosylhomocysteine lyase: Ccar_06960.
5) L-Homocysteine => L-Cystathionine. Reaction R10305. No gene is listed for this step.
6) L-Cystathionine => L-Cysteine. Reaction R01001. No gene is listed for this step.

Serine biosynthesis, glycerate-3P => serine (module M00020, partly present)
1) 3-Phospho-D-glycerate <=> 3-Phosphonooxypyruvate. 3-Phospho-D-glycerate + NAD+ <=> 3-Phosphonooxypyruvate + NADH + H+ (R01513, EC 1.1.1.95). Catalysed by D-3-phosphoglycerate dehydrogenase / 2-oxoglutarate reductase: Ccar_16965, Ccar_17345, Ccar_20975, Ccar_24400.
2) 3-Phosphonooxypyruvate <=> O-Phospho-L-serine. O-Phospho-L-serine + 2-Oxoglutarate <=> 3-Phosphonooxypyruvate + L-Glutamate (R04173, EC 2.6.1.52). Catalysed by phosphoserine aminotransferase: Ccar_20985.
3) O-Phospho-L-serine => L-Serine. Reaction R00582. No gene is listed for this step.

Formaldehyde assimilation, ribulose monophosphate pathway (module M00345, partly present)
1) D-Ribulose 5-phosphate + Formaldehyde <=> D-arabino-Hex-3-ulose 6-phosphate. Reaction R05338. No gene is listed for this step.
2) D-arabino-Hex-3-ulose 6-phosphate <=> D-Fructose 6-phosphate. Reaction R05339. No gene is listed for this step.
3) D-Fructose 6-phosphate <=> D-Fructose 1,6-bisphosphate. ATP + D-Fructose 6-phosphate <=> ADP + D-Fructose 1,6-bisphosphate (R00756, EC 2.7.1.11). Catalysed by 6-phosphofructokinase 1: Ccar_19205.
4) D-Fructose 1,6-bisphosphate <=> D-Glyceraldehyde 3-phosphate. D-Fructose 1,6-bisphosphate <=> Glycerone phosphate + D-Glyceraldehyde 3-phosphate (R01068, EC 4.1.2.13). Catalysed by fructose-bisphosphate aldolase, class II: Ccar_08305, Ccar_17350, Ccar_21960.

Further reactions
  2,3,4,5-Tetrahydrodipicolinate => LL-2,6-Diaminoheptanedioate. LL-2,6-Diaminoheptanedioate + 2-Oxoglutarate <=> 2,3,4,5-Tetrahydrodipicolinate + L-Glutamate + H2O (R07613, EC 2.6.1.83). Catalysed by LL-diaminopimelate aminotransferase: Ccar_03235.
  L-Threonine => 2-Oxobutanoate. L-Threonine <=> 2-Oxobutanoate + Ammonia (R00996, EC 4.3.1.19). Catalysed by threonine dehydratase: Ccar_08270, Ccar_18340.
  L-Arginine => L-Ornithine + Urea. L-Arginine + H2O <=> L-Ornithine + Urea (R00551, EC 3.5.3.1). Catalysed by arginase: Ccar_07245.
  O-Phospho-L-homoserine => L-Threonine. O-Phospho-L-homoserine + H2O <=> L-Threonine + Orthophosphate (R01466, EC 4.2.3.1). Catalysed by threonine synthase: Ccar_08290.
  L-Arogenate => L-Phenylalanine. L-Arogenate <=> L-Phenylalanine + H2O + CO2 (R00691, EC 4.2.1.51). Catalysed by chorismate mutase / prephenate dehydratase: Ccar_06445.
  D-Ribose 5-phosphate => 5-Phospho-alpha-D-ribose 1-diphosphate. ATP + D-Ribose 5-phosphate <=> AMP + 5-Phospho-alpha-D-ribose 1-diphosphate (R01049, EC 2.7.6.1). Catalysed by ribose-phosphate pyrophosphokinase: Ccar_01690, Ccar_20185.
  Pyruvate => Oxaloacetate. ATP + Pyruvate + HCO3- <=> ADP + Orthophosphate + Oxaloacetate (R00344, EC 6.4.1.1). Catalysed by pyruvate carboxylase: Ccar_18725.
  3-Methyl-2-oxobutanoic acid => alpha-Isopropylmalate. alpha-Isopropylmalate + CoA <=> Acetyl-CoA + 3-Methyl-2-oxobutanoic acid + H2O (R01213, EC 2.3.3.13). Catalysed by 2-isopropylmalate synthase: Ccar_06155.
  alpha-Isopropylmalate => (2R,3S)-3-Isopropylmalate. (2R,3S)-3-Isopropylmalate <=> alpha-Isopropylmalate (R10170, EC 4.2.1.33). Catalysed by 3-isopropylmalate/(R)-2-methylmalate dehydratase large subunit: Ccar_06160; 3-isopropylmalate/(R)-2-methylmalate dehydratase small subunit: leuD.
  (2R,3S)-3-Isopropylmalate => 4-Methyl-2-oxopentanoate. (2R,3S)-3-Isopropylmalate + NAD+ <=> 4-Methyl-2-oxopentanoate + CO2 + NADH + H+ (R10052, EC 1.1.1.85). Catalysed by 3-isopropylmalate dehydrogenase: Ccar_06170.
  L-Aspartate <=> Oxaloacetate. L-Aspartate + 2-Oxoglutarate <=> Oxaloacetate + L-Glutamate (R00355, EC 2.6.1.1). Catalysed by aspartate aminotransferase: Ccar_00995, Ccar_04055, Ccar_04435; aspartate aminotransferase: Ccar_15045, Ccar_16090.
  L-Aspartate => L-Alanine. L-Aspartate <=> L-Alanine + CO2 (R00397, EC 4.1.1.12). Catalysed by aspartate 4-decarboxylase: Ccar_06140.
  L-Aspartate => L-Asparagine. ATP + L-Aspartate + L-Glutamine + H2O <=> AMP + Diphosphate + L-Asparagine + L-Glutamate (R00578, EC 6.3.5.4). Catalysed by asparagine synthase (glutamine-hydrolysing): Ccar_04745, Ccar_07035.
  L-Glutamate => L-Glutamine. ATP + L-Glutamate + Ammonia <=> ADP + Orthophosphate + L-Glutamine (R00253, EC 6.3.1.2). Catalysed by glutamine synthetase: Ccar_05650, Ccar_09935, Ccar_20300.
  L-Glutamine => L-Glutamate. 2 L-Glutamate + NADP+ <=> L-Glutamine + 2-Oxoglutarate + NADPH + H+ (R00114, EC 1.4.1.13). Catalysed by glutamate synthase (NADPH) large chain: Ccar_17195; glutamate synthase (NADPH) small chain: Ccar_00005, Ccar_04525, Ccar_15675, Ccar_18640.
  L-Threonine <=> Glycine. L-Threonine <=> Glycine + Acetaldehyde (R00751, EC 4.1.2.48). Catalysed by threonine aldolase: Ccar_01530, Ccar_04705.
  Glycine <=> L-Serine. 5,10-Methylenetetrahydrofolate + Glycine + H2O <=> Tetrahydrofolate + L-Serine (R00945, EC 2.1.2.1). Catalysed by glycine hydroxymethyltransferase: Ccar_00185.
  L-Serine => Pyruvate. L-Serine <=> Pyruvate + Ammonia (R00220, EC 4.3.1.17, 4.3.1.19). Catalysed by L-serine dehydratase: Ccar_12675, Ccar_21980, Ccar_21985; threonine dehydratase: Ccar_08270, Ccar_18340.
  (S)-1-Pyrroline-5-carboxylate => L-Proline. L-Proline + NAD+ <=> (S)-1-Pyrroline-5-carboxylate + NADH + H+ (R01248, EC 1.5.1.2). Catalysed by pyrroline-5-carboxylate reductase: Ccar_07950, Ccar_09820.
  O-Phospho-L-serine => L-Cysteine. O-Phospho-L-serine + Hydrogen sulfide <=> L-Cysteine + Orthophosphate (R07274, EC 2.5.1.47). Catalysed by cysteine synthase: Ccar_13235, Ccar_22040.
  L-Histidinol => L-Histidine. L-Histidinol + 2 NAD+ + H2O <=> L-Histidine + 2 NADH + 2 H+ (R01158, EC 1.1.1.23). Catalysed by histidinol dehydrogenase: Ccar_00270.
  L-Leucine <=> 4-Methyl-2-oxopentanoate. L-Leucine + 2-Oxoglutarate <=> 4-Methyl-2-oxopentanoate + L-Glutamate (R01090, EC 2.6.1.42). Catalysed by branched-chain amino acid aminotransferase: Ccar_21945, Ccar_24935.

Modules complete in this genome
  Lysine biosynthesis, DAP aminotransferase pathway, aspartate => lysine (M00527)
  Valine/isoleucine biosynthesis, pyruvate => valine / 2-oxobutanoate => isoleucine (M00019)
  Cysteine biosynthesis, serine => cysteine (M00021)
  Tryptophan biosynthesis, chorismate => tryptophan (M00023)
  Histidine biosynthesis, PRPP => histidine (M00026)
  Citrate cycle, first carbon oxidation, oxaloacetate => 2-oxoglutarate (M00010)
  Glycolysis, core module involving three-carbon compounds (M00002)
  PRPP biosynthesis, ribose-5P => PRPP (M00005)
  Pentose phosphate pathway, non-oxidative phase, fructose-6P => ribose-5P (M00007)
  Proline biosynthesis, glutamate => proline (M00015)
  Lysine biosynthesis, succinyl-DAP pathway, aspartate => lysine (M00016)
  Methionine biosynthesis, aspartate => homoserine => methionine (M00017)
  Threonine biosynthesis, aspartate => homoserine => threonine (M00018)
  Isoleucine biosynthesis, threonine => 2-oxobutanoate => isoleucine (M00570)
  Leucine biosynthesis, 2-oxoisovalerate => 2-oxoisocaproate (M00432)
  Arginine biosynthesis, ornithine => arginine (M00844)
